AGORA2 Clostridium butyricum 5521: Purine catabolism
Organism: Clostridium butyricum 5521
16 reactions and 23 genes.

1. 5aizc decarboxylase (5AIZCDC), EC 4.1.1.21
   5-amino-1-(5-phospho-D-ribosyl)imidazole-4-carboxylate + proton -> 5-amino-1-(5-phospho-D-ribosyl)imidazole + Carbon dioxide  (cytosol)
   Genes: (unknown gene and CBY_RS11940) or CBY_RS11940

2. 5-Hydroxyisourate amidohydrolase (5HISAH)
   5-Hydroxyisourate + Water <-> 5-Hydroxy-2-oxo-4-ureido-2,5-dihydro-1H-imidazole-5-carboxylate + proton  (cytosol)
   Genes: CBY_RS03365 or WP_003407463.1

3. Adenosine Deaminase (ADA), EC 3.5.4.4
   Adenosine + Water + proton -> Inosine + Ammonium  (cytosol)
   Genes: WP_003407582.1 or CBY_RS16415 or CBY_RS03695

4. Purine-Nucleoside Phosphorylase (Inosine) (PUNP5), EC 2.4.2.1, 2.4.2.15
   Inosine + hydrogenphosphate <-> Hypoxanthine + alpha-D-Ribose 1-phosphate  (cytosol)
   Genes: (CBY_RS02150 or CBY_RS14270 or CBY_RS02115) or (WP_027634978.1 or WP_003407032.1 or WP_003406992.1 or WP_002581140.1) or WP_003410461.1

5. Purine-Nucleoside Phosphorylase (Deoxyinosine) (PUNP6), EC 2.4.2.1, 2.4.2.4
   Deoxyinosine + hydrogenphosphate <-> 2-Deoxy-D-ribose 1-phosphate + Hypoxanthine  (cytosol)
   Genes: (CBY_RS02115 or CBY_RS14270 or CBY_RS02150) or (WP_002581140.1 or WP_003406992.1 or WP_027634978.1 or WP_003407032.1)

6. Purine-Nucleoside Phosphorylase (Deoxyadenosine) (PUNP2), EC 2.4.2.1
   2-deoxyadenosine + hydrogenphosphate <-> 2-Deoxy-D-ribose 1-phosphate + Adenine  (cytosol)
   Genes: (CBY_RS02115 or CBY_RS14270 or CBY_RS02150) or (WP_003407032.1 or WP_027634978.1 or WP_003406992.1 or WP_002581140.1)

7. Purine-Nucleoside Phosphorylase (Deoxyguanosine) (PUNP4), EC 2.4.2.1, 2.4.2.4
   Deoxyguanosine + hydrogenphosphate <-> 2-Deoxy-D-ribose 1-phosphate + Guanine  (cytosol)
   Genes: (CBY_RS02150 or CBY_RS14270 or CBY_RS02115) or (WP_003406992.1 or WP_003407032.1 or WP_027634978.1 or WP_002581140.1)

8. Guanine Deaminase (GUAD), EC 3.5.4.3
   Guanine + Water + proton -> Ammonium + Xanthine  (cytosol)
   Genes: CBY_RS03695 or WP_003407582.1 or CBY_RS16415

9. Xanthine phosphoribosyltransferase, reversible (XPPTr), EC 2.4.2.22, 2.4.2.8
   Diphosphate + Xanthosine 5-phosphate <-> 5-Phospho-alpha-D-ribose 1-diphosphate + Xanthine  (cytosol)
   Genes: (CBY_RS11065 or CBY_RS18155) or (WP_003414765.1 or CBY_RS06030)

10. Purine-Nucleoside Phosphorylase (Guanosine) (PUNP3), EC 2.4.2.1, 2.4.2.15
   Guanosine + hydrogenphosphate <-> Guanine + alpha-D-Ribose 1-phosphate  (cytosol)
   Genes: (CBY_RS02115 or CBY_RS14270 or CBY_RS02150) or (WP_002581140.1 or WP_003406992.1 or WP_027634978.1 or WP_003407032.1) or WP_003410461.1

11. Purine nucleoside:orthophosphate ribosyltransferase (PNSDOPRT)
   Nebularine + hydrogenphosphate <-> Purine + alpha-D-Ribose 1-phosphate  (cytosol)
   Genes: WP_003407032.1 or WP_027634978.1 or WP_003406992.1 or WP_002581140.1

12. Urate-3-ribonucleoside:orthophosphate D-ribosyltransferase (URNRT)
   hydrogenphosphate + Urate-3-ribonucleoside <-> alpha-D-Ribose 1-phosphate + Urate  (cytosol)
   Genes: WP_003410597.1 or CBY_RS14475

13. adenosine hydrolase (ADNUC), EC 3.2.2.8
   Adenosine + Water -> Adenine + D-ribose  (cytosol)
   Genes: CBY_RS19125

14. allantoate amidinohydrolase decarboxylating (ALLTAMH2), EC 3.5.3.9
   allantoate + Water + 2 proton -> Carbon dioxide + Ammonium + Ureidoglycine  (cytosol)
   Genes: WP_003412502.1

15. Ureidoglycine aminohydrolase (URDGLYAH), EC 3.5.3.26
   Water + Ureidoglycine <-> Ammonium + (-)-Ureidoglycolate  (cytosol)
   Genes: WP_003412502.1

16. 5-Nucleotidase (IMP) (NTD11), EC 3.1.3.5, 3.1.3.99
   Water + IMP -> Inosine + hydrogenphosphate  (cytosol)
   Genes: CBY_RS13280

Genes: CBY_RS11940, CBY_RS03365, WP_003407463.1, WP_003407582.1, CBY_RS16415, CBY_RS03695, CBY_RS19125, WP_003412502.1, CBY_RS13280, WP_003407032.1, WP_027634978.1, WP_003406992.1, WP_002581140.1, CBY_RS02115, CBY_RS14270, CBY_RS02150, WP_003410461.1, WP_003410597.1, CBY_RS14475, CBY_RS11065, CBY_RS18155, WP_003414765.1, CBY_RS06030